One subsystem of GintestinalisAssemblageBGS (maureencarey/paradigm), a genome-scale metabolic model of an organism or community that the file does not name: 1 reaction.
The model file names no subsystems; reactions are grouped by the subsystem or pathway that their identifiers have in BiGG, VMH, KEGG or MetaCyc, so a group may be only a fragment of its pathway.

Boundary reactions, cytosol, leaves the system: biomass.

Subsystem: Intracellular demand